One subsystem of AGORA2 Leptotrichia wadei DSM 19758, a genome-scale metabolic model of Leptotrichia wadei DSM 19758, version 2.01: 5 reactions and 6 genes.
Reactions are grouped by the subsystem they have in other AGORA2 strains.

reaction | equation | compartment | EC | gene rule | PMID
Hydroxymethylglutaryl CoA synthase | CoA + H+ + Hydroxymethylglutaryl-CoA <=> Acetoacetyl-CoA + Acetyl-CoA + H2O | cytoplasm | 2.3.3.10 | B055_RS0110325 | -
Mevalonate Kinase (ATP) Cytosol | ATP + (R)-mevalonate => (R)-5-phosphonatomevalonate(3-) + ADP + H+ | cytoplasm | - | B055_RS0103255 | -
Phosphomevalonate Kinase, Cytosol | (R)-5-phosphonatomevalonate(3-) + ATP => (R)-5-Diphosphomevalonate + ADP | cytoplasm | - | B055_RS0106285 | -
Diphosphomevalonate Decarboxylase, Cytosol | (R)-5-Diphosphomevalonate + ATP => ADP + CO2 + Isopentenyl diphosphate + phosphate | cytoplasm | - | B055_RS0103250 | -
Isopentenyl-Diphosphate D-Isomerase | Isopentenyl diphosphate <=> Dimethylallyl diphosphate | cytoplasm | 5.3.3.2 | B055_RS0103950 or B055_RS0106290 | -

Genes: B055_RS0103250, B055_RS0110325, B055_RS0103950, B055_RS0106290, B055_RS0103255, B055_RS0106285

Subsystem: Squalene and cholesterol synthesis